A KEGG organism pathway
Organism: Streptomyces sp. CCM_MD2014 (Prokaryotes > Bacteria > Actinomycetota > Streptomyces)
Derived from the reference map by orthology, which does not show that the pathway is active here.

Reactions
L-Tyrosine => L-Tyrosyl-tRNA(Tyr). ATP + L-Tyrosine + tRNA(Tyr) <=> AMP + Diphosphate + L-Tyrosyl-tRNA(Tyr) (R02918, EC 6.1.1.1). Catalysed by tyrosyl-tRNA synthetase: NI25_30120.
L-Alanine => L-Alanyl-tRNA. ATP + L-Alanine + tRNA(Ala) <=> AMP + Diphosphate + L-Alanyl-tRNA (R03038, EC 6.1.1.7). Catalysed by alanyl-tRNA synthetase: NI25_31705.
L-Arginine => L-Arginyl-tRNA(Arg). ATP + L-Arginine + tRNA(Arg) <=> AMP + Diphosphate + L-Arginyl-tRNA(Arg) (R03646, EC 6.1.1.19). Catalysed by arginyl-tRNA synthetase: NI25_16670, NI25_12480.
L-Asparaginyl-tRNA(Asn) => L-Aspartyl-tRNA(Asn). L-Asparaginyl-tRNA(Asn) + L-Glutamate + Orthophosphate + ADP <=> L-Aspartyl-tRNA(Asn) + L-Glutamine + ATP + H2O (R04212, EC 6.3.5.6). Catalysed by aspartyl-tRNA(Asn)/glutamyl-tRNA(Gln) amidotransferase subunit A: NI25_24660, NI25_11720, NI25_32680, NI25_08130; aspartyl-tRNA(Asn)/glutamyl-tRNA(Gln) amidotransferase subunit B: NI25_11710; aspartyl-tRNA(Asn)/glutamyl-tRNA(Gln) amidotransferase subunit C: NI25_11725.
L-Cysteine => L-Cysteinyl-tRNA(Cys). ATP + L-Cysteine + tRNA(Cys) <=> AMP + Diphosphate + L-Cysteinyl-tRNA(Cys) (R03650, EC 6.1.1.16). Catalysed by cysteinyl-tRNA synthetase: NI25_21480.
Glutaminyl-tRNA => L-Glutamyl-tRNA(Gln). Glutaminyl-tRNA + L-Glutamate + Orthophosphate + ADP <=> L-Glutamyl-tRNA(Gln) + L-Glutamine + ATP + H2O (R03905, EC 6.3.5.7). Catalysed by aspartyl-tRNA(Asn)/glutamyl-tRNA(Gln) amidotransferase subunit A: NI25_24660, NI25_11720, NI25_32680, NI25_08130; aspartyl-tRNA(Asn)/glutamyl-tRNA(Gln) amidotransferase subunit B: NI25_11710; aspartyl-tRNA(Asn)/glutamyl-tRNA(Gln) amidotransferase subunit C: NI25_11725.
Glycine => Glycyl-tRNA(Gly). ATP + Glycine + tRNA(Gly) <=> AMP + Diphosphate + Glycyl-tRNA(Gly) (R03654, EC 6.1.1.14). Catalysed by glycyl-tRNA synthetase: NI25_26515.
L-Histidine => L-Histidyl-tRNA(His). ATP + L-Histidine + tRNA(His) <=> AMP + Diphosphate + L-Histidyl-tRNA(His) (R03655, EC 6.1.1.21). Catalysed by histidyl-tRNA synthetase: NI25_31670.
L-Isoleucine => L-Isoleucyl-tRNA(Ile). ATP + L-Isoleucine + tRNA(Ile) <=> AMP + Diphosphate + L-Isoleucyl-tRNA(Ile) (R03656, EC 6.1.1.5). Catalysed by isoleucyl-tRNA synthetase: NI25_28795.
L-Leucine => L-Leucyl-tRNA. ATP + L-Leucine + tRNA(Leu) <=> AMP + Diphosphate + L-Leucyl-tRNA (R03657, EC 6.1.1.4). Catalysed by leucyl-tRNA synthetase: NI25_26190.
L-Lysine => L-Lysyl-tRNA. ATP + L-Lysine + tRNA(Lys) <=> AMP + Diphosphate + L-Lysyl-tRNA (R03658, EC 6.1.1.6). Catalysed by lysyl-tRNA synthetase, class I: NI25_16665; lysyl-tRNA synthetase, class II: NI25_17115.
L-Methionine => L-Methionyl-tRNA. ATP + L-Methionine + tRNA(Met) <=> AMP + Diphosphate + L-Methionyl-tRNA (R03659, EC 6.1.1.10). Catalysed by methionyl-tRNA synthetase: NI25_18600.
L-Methionyl-tRNA + 10-Formyltetrahydrofolate <=> Tetrahydrofolate + N-Formylmethionyl-tRNA (R03940, EC 2.1.2.9). Catalysed by methionyl-tRNA formyltransferase: NI25_31845, NI25_01115.
L-Phenylalanine => L-Phenylalanyl-tRNA(Phe). ATP + L-Phenylalanine + tRNA(Phe) <=> AMP + Diphosphate + L-Phenylalanyl-tRNA(Phe) (R03660, EC 6.1.1.20). Catalysed by phenylalanyl-tRNA synthetase alpha chain: NI25_31200; phenylalanyl-tRNA synthetase beta chain: NI25_31205.
L-Proline => L-Prolyl-tRNA(Pro). ATP + L-Proline + tRNA(Pro) <=> AMP + Diphosphate + L-Prolyl-tRNA(Pro) (R03661, EC 6.1.1.15). Catalysed by prolyl-tRNA synthetase: NI25_10785.
L-Serine => L-Seryl-tRNA(Ser). ATP + L-Serine + tRNA(Ser) <=> AMP + Diphosphate + L-Seryl-tRNA(Ser) (R03662, EC 6.1.1.11). Catalysed by seryl-tRNA synthetase: NI25_19560.
L-Threonine => L-Threonyl-tRNA(Thr). ATP + L-Threonine + tRNA(Thr) <=> AMP + Diphosphate + L-Threonyl-tRNA(Thr) (R03663, EC 6.1.1.3). Catalysed by threonyl-tRNA synthetase: thrS (NI25_31560), NI25_36485.
L-Tryptophan => L-Tryptophanyl-tRNA(Trp). ATP + L-Tryptophan + tRNA(Trp) <=> AMP + Diphosphate + L-Tryptophanyl-tRNA(Trp) (R03664, EC 6.1.1.2). Catalysed by tryptophanyl-tRNA synthetase: NI25_16820, NI25_14750.
L-Valine => L-Valyl-tRNA(Val). ATP + L-Valine + tRNA(Val) <=> AMP + Diphosphate + L-Valyl-tRNA(Val) (R03665, EC 6.1.1.9). Catalysed by valyl-tRNA synthetase: NI25_25975.
L-Aspartate => L-Aspartyl-tRNA(Asp). tRNA(Asp) + L-Aspartate + ATP <=> L-Aspartyl-tRNA(Asp) + Diphosphate + AMP (R05577, EC 6.1.1.12). Catalysed by aspartyl-tRNA synthetase: NI25_18610.
L-Glutamate => L-Glutamyl-tRNA(Glu). tRNA(Glu) + L-Glutamate + ATP <=> L-Glutamyl-tRNA(Glu) + Diphosphate + AMP (R05578, EC 6.1.1.17). Catalysed by glutamyl-tRNA synthetase: NI25_11480.
L-Serine => L-Seryl-tRNA(Sec). ATP + L-Serine + tRNA(Sec) <=> AMP + Diphosphate + L-Seryl-tRNA(Sec) (R08218, EC 6.1.1.11). Catalysed by seryl-tRNA synthetase: NI25_19560.
L-Seryl-tRNA(Sec) => L-Selenocysteinyl-tRNA(Sec). L-Seryl-tRNA(Sec) + Selenophosphoric acid <=> L-Selenocysteinyl-tRNA(Sec) + Orthophosphate (R08219, EC 2.9.1.1). Catalysed by L-seryl-tRNA(Ser) seleniumtransferase: NI25_07900.

Other genes on the map
NI25_22830: tRNA-Ala [K14218]
NI25_19110: tRNA-Ala [K14218]
NI25_26165: tRNA-Ala [K14218]
NI25_26175: tRNA-Ala [K14218]
NI25_22670: tRNA-Arg [K14219]
NI25_19720: tRNA-Arg [K14219]
NI25_12490: tRNA-Arg [K14219]
NI25_25570: tRNA-Arg [K14219]
NI25_25455: tRNA-Arg [K14219]
NI25_26695: tRNA-Asn [K14220]
NI25_26690: tRNA-Asn [K14220]
NI25_20200: tRNA-Asp [K14221]
NI25_20185: tRNA-Asp [K14221]
NI25_31450: tRNA-Cys [K14222]
NI25_11470: tRNA-Gln [K14223]
NI25_11455: tRNA-Gln [K14223]
NI25_23185: tRNA-Gln [K14223]
NI25_11460: tRNA-Glu [K14224]
NI25_20205: tRNA-Glu [K14224]
NI25_11450: tRNA-Glu [K14224]
NI25_11465: tRNA-Glu [K14224]
NI25_20070: tRNA-Gly [K14225]
NI25_20095: tRNA-Gly [K14225]
NI25_25935: tRNA-Gly [K14225]
NI25_18055: tRNA-Gly [K14225]
NI25_31455: tRNA-Gly [K14225]
NI25_20100: tRNA-Gly [K14225]
NI25_24885: tRNA-His [K14226]
NI25_19165: tRNA-Ile [K14227]
NI25_19020: tRNA-Leu [K14228]
NI25_05455: tRNA-Leu [K14228]
NI25_30805: tRNA-Leu [K14228]
NI25_24245: tRNA-Leu [K14228]
NI25_23350: tRNA-Leu [K14228]
NI25_29100: tRNA-Leu [K14228]
NI25_24620: tRNA-Lys [K14229]
NI25_20235: tRNA-Lys [K14229]
NI25_24600: tRNA-Lys [K14229]
NI25_24690: tRNA-Lys [K14229]
NI25_26700: tRNA-Met [K14230]
NI25_13145: tRNA-Met [K14230]
NI25_15875: tRNA-Met [K14230]
NI25_13155: tRNA-Met [K14230]
NI25_20885: tRNA-Met [K14230]
NI25_20195: tRNA-Phe [K14231]
NI25_17535: tRNA-Pro [K14232]
NI25_04445: tRNA-Pro [K14232]
NI25_04230: tRNA-Pro [K14232]
NI25_25940: tRNA-Pro [K14232]
NI25_04340: tRNA-Pro [K14232]
NI25_19715: tRNA-Ser [K14233]
NI25_19840: tRNA-Ser [K14233]
NI25_20040: tRNA-Ser [K14233]
NI25_19655: tRNA-Ser [K14233]
NI25_21510: tRNA-Thr [K14234]
NI25_17305: tRNA-Thr [K14234]
NI25_10490: tRNA-Thr [K14234]
NI25_15880: tRNA-Thr [K14234]
NI25_15805: tRNA-Trp [K14235]
NI25_15895: tRNA-Tyr [K14236]
NI25_31505: tRNA-Val [K14237]
NI25_31435: tRNA-Val [K14237]
NI25_27295: tRNA-Val [K14237]
NI25_31440: tRNA-Val [K14237]
NI25_31540: tRNA-Val [K14237]
NI25_31445: tRNA-Val [K14237]

This pathway is Aminoacyl-tRNA biosynthesis - Streptomyces sp. CCM_MD2014.
KEGG pathway strd00970
Class: Genetic Information Processing > Translation
